D-Glutamine and D-glutamate metabolism in Cutibacterium acnes subsp. defendens ATCC 11828
Subsystem of 1091045.3 (emmamglass/PATHGENN), a genome-scale metabolic model of Cutibacterium acnes subsp. defendens ATCC 11828. It holds 3 reactions and 4 genes.
The model file names no subsystems; reactions are grouped by the subsystem or pathway that their identifiers have in BiGG, VMH, KEGG or MetaCyc, so a group may be only a fragment of its pathway.
Identifiers like ndk:I601_2734 are KEGG genes, often of other species, which seem to stand in for this genome's matching genes.

reaction | equation | compartment | EC | gene rule | PMID
UDP-N-acetylmuramate:L-alanine ligase (ADP-forming) | ATP + L-Alanine + UDP-MurNAc => UDP-N-acetylmuramoyl-L-alanine + ADP + Phosphate + H+ | cytosol | 6.3.2.8 | ndk:I601_2734 or pad:TIIST44_10645 | -
UDP-N-acetylmuramoyl-L-alanine:D-glutamate ligase(ADP-forming) | D-Glutamate + UDP-N-acetylmuramoyl-L-alanine + ATP => UDP-N-acetylmuramoyl-L-alanyl-D-glutamate + ADP + Phosphate + H+ | cytosol | 6.3.2.9 | cacn:RN83_04345 | -
Glutamate Racemase | L-Glutamate <=> D-Glutamate | cytosol | 5.1.1.3 | pad:TIIST44_01185 | -

Genes: ndk:I601_2734, pad:TIIST44_10645, cacn:RN83_04345, pad:TIIST44_01185